2702.458 (emmamglass/bacterialvaginosis_interactions): Riboflavin metabolism
Organism: Gardnerella vaginalis
5 reactions and 4 genes.
The model file names no subsystems; reactions are grouped by the subsystem or pathway that their identifiers have in BiGG, VMH, KEGG or MetaCyc, so a group may be only a fragment of its pathway.
Identifiers like clt:CM240_0372 are KEGG genes, often of other species, which seem to stand in for this genome's matching genes.

reaction | equation | compartment | EC | gene rule | PMID
5-amino-6-(5-phosphoribitylamino)uracil phosphatase | 5-Amino-6--5-phosphoribitylaminouracil + H2O => 4--1-D-Ribitylamino-5-aminouracil + Phosphate | cytosol | 3.1.3.-, 3.1.3.104 | clt:CM240_0372 | -
FAD nucleotidohydrolase | FAD + H2O => FMN + AMP + 2 H+ | cytosol | 3.6.1.18, 3.6.1.9 | - | -
ATP:riboflavin 5'-phosphotransferase | Riboflavin + ATP <=> FMN + ADP | cytosol | 2.7.1.26 | pra:PALO_10240 or gvg:HMPREF0421_20346 or sbr:SY1_23010 | -
Fmn Hydrolase | H2O + FMN => Phosphate + H+ + Riboflavin | cytosol | 3.1.3.-, 3.1.3.102, 3.1.3.2 | pra:PALO_10240 | -
ATP:FMN adenylyltransferase | ATP + FMN => FAD + PPi | cytosol | 2.7.7.2 | gvg:HMPREF0421_20346 or sbr:SY1_23010 | -

Genes: pra:PALO_10240, gvg:HMPREF0421_20346, sbr:SY1_23010, clt:CM240_0372